Selenoamino acid metabolism in Escherichia coli KTE194
Subsystem of AGORA2 Escherichia coli KTE194, a genome-scale metabolic model of Escherichia coli KTE194, version 2.01. It holds 3 reactions and 6 genes.

reaction | equation | compartment | EC | gene rule | PMID
SEAHCYSHYD: Se-Adenosylselenohomocysteine Hydrolase | H2O + Se-Adenosylselenohomocysteine -> Adenosine + Selenohomocysteine | cytosol | 3.3.1.1 | WP_000997102.1 or A13Y_RS01875 | -
SELADT: Selenate Adenylyltransferase | ATP + H+ + selenate -> Adenylylselenate + Diphosphate | cytosol | 2.7.7.4 | WP_001259305.1 | -
SELNPS: Selenophosphate Synthase | ATP + H2O + Selenide -> AMP + phosphate + Selenophosphate | cytosol | 2.7.9.3 | A13Y_RS12965 or (WP_001304310.1 or WP_000371928.1) | -